One subsystem of MegaModel for ASV01569 from 3 GCFs (ModelSEED/ProjectNotebooks), a genome-scale metabolic model of Lactobacillus ultunensis DSM 16047: 54 reactions and 79 genes.
The model file names no subsystems; reactions are grouped by the subsystem or pathway that their identifiers have in BiGG, VMH, KEGG or MetaCyc, so a group may be only a fragment of its pathway.

1. N-Acetyl-D-glucosamine transport via PEP:Pyr PTS, EC 2.7.1.69
   N-acetyl-D-glucosamine [extracellular space] + Phosphoenolpyruvate [cytosol] → N-acetyl-D-glucosamine 6-phosphate(2-) [cytosol] + Pyruvate [cytosol]
   Genes: 525365.3.peg.666 and 525365.3.peg.695 and 525365.3.peg.696

2. Adenosylcobalamin transport via ABC system
   Adenosylcobalamin [extracellular space] + ATP [cytosol] + H2O [cytosol] → Adenosylcobalamin [cytosol] + ADP [cytosol] + H+ [cytosol] + phosphate [cytosol]
   Genes: 525365.3.1039_58.peg

3. arbutin transport via PEP:Pyr PTS
   Arbutin [extracellular space] + Phosphoenolpyruvate [cytosol] → Arbutin 6-phosphate [cytosol] + Pyruvate [cytosol]
   Genes: (525365.3.peg.383 and 525365.3.peg.695 and 525365.3.peg.696) or (525365.3.peg.695 and 525365.3.peg.696 and 525365.3.peg.771)

4. L-arabinose transport via ABC system, EC 3.6.3.17
   L-arabinose [extracellular space] + ATP [cytosol] + H2O [cytosol] → ADP [cytosol] + L-arabinose [cytosol] + H+ [cytosol] + phosphate [cytosol]
   Genes: (525365.3.peg.1461 and 525365.3.peg.1462 and 525365.3.peg.1463 and 525365.3.peg.1464 and 525365.3.peg.1480) or 525365.3.peg.1484

5. L-aspartate reversible transport via proton symport
   L-aspartate [extracellular space] + H+ [extracellular space] ⇌ L-aspartate [cytosol] + H+ [cytosol]

6. cadmium transport out via ABC system, EC 3.6.3.3, 3.6.3.46
   Cadmium [cytosol] + ATP [cytosol] + H2O [cytosol] → Cadmium [extracellular space] + ADP [cytosol] + H+ [cytosol] + phosphate [cytosol]
   Genes: 525365.3.peg.1137

7. D-Alanine Transport via Proton Symport
   D-alanine [extracellular space] + H+ [extracellular space] ⇌ D-alanine [cytosol] + H+ [cytosol]
   Genes: 525365.3.peg.7 or 525365.3.peg.7 or 525365.3.peg.786 or 525365.3.peg.786

8. iron (III) transport via ABC system, EC 3.6.3.30
   ATP [cytosol] + Fe3+ [extracellular space] + H2O [cytosol] → Fe3+ [cytosol] + ADP [cytosol] + H+ [cytosol] + phosphate [cytosol]

9. D-fructose transport via PEP:Pyr PTS
   D-Fructose [extracellular space] + Phosphoenolpyruvate [cytosol] → D-Fructose 1-phosphate [cytosol] + Pyruvate [cytosol]
   Genes: (525365.3.peg.648 and 525365.3.peg.650 and 525365.3.peg.695 and 525365.3.peg.696) or (525365.3.peg.695 and 525365.3.peg.696 and 525365.3.peg.898)

10. D-galactose transport via ABC system, EC 3.6.3.17
   ATP [cytosol] + D-Galactose [extracellular space] + H2O [cytosol] → ADP [cytosol] + D-Galactose [cytosol] + H+ [cytosol] + phosphate [cytosol]

11. D-glucose transport via ABC system, EC 3.6.3.17
   ATP [cytosol] + D-glucose [extracellular space] + H2O [cytosol] → ADP [cytosol] + D-glucose [cytosol] + H+ [cytosol] + phosphate [cytosol]
   Genes: (525365.3.peg.1461 and 525365.3.peg.1462 and 525365.3.peg.1463 and 525365.3.peg.1464 and 525365.3.peg.1480) or 525365.3.peg.1484

12. sn-Glycerol 3-phosphate transport via ABC system, EC 3.6.3.20
   ATP [cytosol] + Glycerol 3-phosphate [extracellular space] + H2O [cytosol] → ADP [cytosol] + Glycerol 3-phosphate [cytosol] + H+ [cytosol] + phosphate [cytosol]
   Genes: (525365.3.peg.1009 and 525365.3.peg.1011 and 525365.3.peg.1013) or 525365.3.peg.631

13. Gly-Cys ABC transporter
   ATP [cytosol] + Gly-Cys [extracellular space] + H2O [cytosol] → ADP [cytosol] + Gly-Cys [cytosol] + H+ [cytosol] + phosphate [cytosol]
   Genes: (525365.3.peg.110 and 525365.3.peg.111 and 525365.3.peg.113 and 525365.3.peg.114 and 525365.3.peg.115) or 525365.3.peg.1413 or 525365.3.peg.1437 or 525365.3.peg.1605 or (525365.3.peg.1623 and 525365.3.peg.1624 and 525365.3.peg.1627 and 525365.3.peg.1628 and 525365.3.peg.1629) or 525365.3.peg.408 or 525365.3.peg.527 or 525365.3.peg.991

14. Glycyl-L-tyrosine transport via ABC system
   ATP [cytosol] + Glycyl-L-tyrosine [extracellular space] + H2O [cytosol] → ADP [cytosol] + Glycyl-L-tyrosine [cytosol] + H+ [cytosol] + phosphate [cytosol]
   Genes: (525365.3.peg.110 and 525365.3.peg.111 and 525365.3.peg.113 and 525365.3.peg.114 and 525365.3.peg.115) or 525365.3.peg.1413 or 525365.3.peg.1437 or 525365.3.peg.1605 or (525365.3.peg.1623 and 525365.3.peg.1624 and 525365.3.peg.1627 and 525365.3.peg.1628 and 525365.3.peg.1629) or 525365.3.peg.408 or 525365.3.peg.527 or 525365.3.peg.991

15. L-isoleucine reversible transport via proton symport
   H+ [extracellular space] + L-isoleucine [extracellular space] ⇌ H+ [cytosol] + L-isoleucine [cytosol]
   Genes: 525365.3.peg.2043 or 525365.3.peg.513

16. L-leucine reversible transport via proton symport
   H+ [extracellular space] + L-leucine [extracellular space] ⇌ H+ [cytosol] + L-leucine [cytosol]
   Genes: 525365.3.peg.2043 or 525365.3.peg.513

17. maltohexaose transport via ABC system
   ATP [cytosol] + H2O [cytosol] + Maltohexaose [extracellular space] → Maltohexaose [cytosol] + ADP [cytosol] + H+ [cytosol] + phosphate [cytosol]
   Genes: 525365.3.peg.822 and 525365.3.peg.823 and 525365.3.peg.824 and 525365.3.peg.825

18. Maltotriose transport via ABC system, EC 3.6.3
   ATP [cytosol] + H2O [cytosol] + maltotriose [extracellular space] → maltotriose [cytosol] + ADP [cytosol] + H+ [cytosol] + phosphate [cytosol]
   Genes: 525365.3.peg.822 and 525365.3.peg.823 and 525365.3.peg.824 and 525365.3.peg.825

19. maltose transport via ABC system, EC 3.6.3.19
   ATP [cytosol] + H2O [cytosol] + Maltose [extracellular space] → ADP [cytosol] + H+ [cytosol] + Maltose [cytosol] + phosphate [cytosol]
   Genes: (525365.3.peg.1461 and 525365.3.peg.1462 and 525365.3.peg.1463 and 525365.3.peg.1464 and 525365.3.peg.1480) or 525365.3.peg.1484 or (525365.3.peg.822 and 525365.3.peg.823 and 525365.3.peg.824 and 525365.3.peg.825)

20. mannotriose transport via ABC transporter
   ATP [cytosol] + H2O [cytosol] + mannotriose (beta-1,4) [extracellular space] → ADP [cytosol] + H+ [cytosol] + mannotriose (beta-1,4) [cytosol] + phosphate [cytosol]

21. D-mannose transport via PEP:Pyr PTS
   D-Mannose [extracellular space] + Phosphoenolpyruvate [cytosol] → D-Mannose 6-phosphate [cytosol] + Pyruvate [cytosol]
   Genes: (525365.3.peg.1 and 525365.3.peg.2 and 525365.3.peg.3 and 525365.3.peg.695 and 525365.3.peg.696) or 525365.3.peg.603

22. D-methionine transport via ABC system
   ATP [cytosol] + H2O [cytosol] + D-Methionine [extracellular space] → D-Methionine [cytosol] + ADP [cytosol] + H+ [cytosol] + phosphate [cytosol]
   Genes: 525365.3.peg.211 and 525365.3.peg.213

23. L-methionine S-oxide transport via ABC system
   ATP [cytosol] + H2O [cytosol] + L-Methionine Sulfoxide [extracellular space] → L-Methionine Sulfoxide [cytosol] + ADP [cytosol] + H+ [cytosol] + phosphate [cytosol]
   Genes: 525365.3.peg.211 and 525365.3.peg.213

24. L-methionine R-oxide transport via ABC system
   L-methionine-R-sulfoxide [extracellular space] + ATP [cytosol] + H2O [cytosol] → L-methionine-R-sulfoxide [cytosol] + ADP [cytosol] + H+ [cytosol] + phosphate [cytosol]
   Genes: 525365.3.peg.211 and 525365.3.peg.213

25. L-methionine transport via ABC system
   ATP [cytosol] + H2O [cytosol] + L-methionine [extracellular space] → ADP [cytosol] + H+ [cytosol] + L-methionine [cytosol] + phosphate [cytosol]
   Genes: 525365.3.211_25.peg or 525365.3.212_23.peg or 525365.3.213_24.peg or 525365.3.227_28.peg or 525365.3.228_27.peg or 525365.3.229_26.peg

26. magnesium transport via ABC system, EC 3.6.3.2
   ATP [cytosol] + H2O [cytosol] + magnesium [extracellular space] → magnesium [cytosol] + ADP [cytosol] + H+ [cytosol] + phosphate [cytosol]

27. manganese transport in via proton symport
   H+ [extracellular space] + Mn2+ [extracellular space] → Mn2+ [cytosol] + H+ [cytosol]
   Genes: 525365.3.peg.657

28. L-phenylalanine reversible transport via proton symport
   H+ [extracellular space] + L-phenylalanine [extracellular space] ⇌ H+ [cytosol] + L-phenylalanine [cytosol]

29. phosphate transport via ABC system, EC 3.6.3.27
   ATP [cytosol] + H2O [cytosol] + phosphate [extracellular space] → ADP [cytosol] + H+ [cytosol] + 2 phosphate [cytosol]
   Genes: 525365.3.peg.1815 and 525365.3.peg.1816 and 525365.3.peg.1817 and 525365.3.peg.1818 and 525365.3.peg.1819

30. Putrescine-ABC transport, EC 3.6.3.31
   ATP [cytosol] + H2O [cytosol] + Putrescine [extracellular space] → ADP [cytosol] + H+ [cytosol] + phosphate [cytosol] + Putrescine [cytosol]
   Genes: 525365.3.peg.759 and 525365.3.peg.760 and 525365.3.peg.761 and 525365.3.peg.762

31. salicin transport via PEP:Pyr PTS
   Phosphoenolpyruvate [cytosol] + Salicin [extracellular space] → Pyruvate [cytosol] + Salicin 6-phosphate [cytosol]
   Genes: (525365.3.peg.383 and 525365.3.peg.695 and 525365.3.peg.696) or (525365.3.peg.695 and 525365.3.peg.696 and 525365.3.peg.771)

32. L-serine reversible transport via proton symport
   H+ [extracellular space] + L-serine [extracellular space] ⇌ H+ [cytosol] + L-serine [cytosol]
   Genes: 525365.3.peg.7 or 525365.3.peg.786

33. sulfate transport in via proton symport
   H+ [extracellular space] + sulfate [extracellular space] ⇌ sulfate [cytosol] + H+ [cytosol]

34. spermidine transport via ABC system, EC 3.6.3.31
   ATP [cytosol] + H2O [cytosol] + Spermidine [extracellular space] → Spermidine [cytosol] + ADP [cytosol] + H+ [cytosol] + phosphate [cytosol]
   Genes: 525365.3.peg.759 and 525365.3.peg.760 and 525365.3.peg.761 and 525365.3.peg.762

35. sucrose transport via PEP:Pyr PTS, EC 2.7.1.69
   Phosphoenolpyruvate [cytosol] + Sucrose [extracellular space] → Pyruvate [cytosol] + Sucrose 6-phosphate [cytosol]
   Genes: 525365.3.peg.1859 and 525365.3.peg.695 and 525365.3.peg.696

36. trehalose transport via PEP:Pyr PTS, EC 2.7.1.69
   Phosphoenolpyruvate [cytosol] + Trehalose [extracellular space] → Pyruvate [cytosol] + alpha,alpha-Trehalose 6-phosphate [cytosol]
   Genes: 525365.3.peg.322 and 525365.3.peg.695 and 525365.3.peg.696

37. L-tryptophan reversible transport via proton symport
   H+ [extracellular space] + L-tryptophan [extracellular space] ⇌ L-tryptophan [cytosol] + H+ [cytosol]

38. L-tyrosine reversible transport via proton symport
   H+ [extracellular space] + L-tyrosine [extracellular space] ⇌ H+ [cytosol] + L-tyrosine [cytosol]

39. uracil transport in via proton symport
   H+ [extracellular space] + uracil [extracellular space] → H+ [cytosol] + uracil [cytosol]
   Genes: 525365.3.peg.609

40. L-valine reversible transport via proton symport
   H+ [extracellular space] + L-valine [extracellular space] ⇌ H+ [cytosol] + L-valine [cytosol]
   Genes: 525365.3.peg.2043 or 525365.3.peg.513

41. L-asparagine reversible transport via proton symport
   L-asparagine [extracellular space] + H+ [extracellular space] ⇌ L-asparagine [cytosol] + H+ [cytosol]

42. Galactitol transport via PEP:Pyr PTS
   galactitol [extracellular space] + Phosphoenolpyruvate [cytosol] → Galactitol 1-phosphate [cytosol] + Pyruvate [cytosol]
   Genes: unknown gene and LAC30SC_RS10310 and unknown gene and LAC30SC_RS10315 and LAC30SC_RS03390

43. D-glucosamine transport via PEP:Pyr PTS
   D-Glucosamine [extracellular space] + Phosphoenolpyruvate [cytosol] → D-Glucosamine 6-phosphate [cytosol] + Pyruvate [cytosol]
   Genes: unknown gene and LAC30SC_RS03390

44. D-glucose transport via PEP:Pyr PTS
   D-glucose [extracellular space] + Phosphoenolpyruvate [cytosol] → D-Glucose 6-phosphate [cytosol] + Pyruvate [cytosol]
   Genes: unknown genes and LAC30SC_RS03390 and unknown gene

45. L-glutamate transport via proton symport, reversible
   L-glutamate [extracellular space] + H+ [extracellular space] ⇌ L-glutamate [cytosol] + H+ [cytosol]

46. Heme transport via ABC system, EC 3.6.3.41
   ATP [cytosol] + H2O [cytosol] + Protoheme [extracellular space] → ADP [cytosol] + H+ [cytosol] + Protoheme [cytosol] + phosphate [cytosol]

47. maltose transport via PEP:Pyr PTS
   Maltose [extracellular space] + Phosphoenolpyruvate [cytosol] → Maltose 6-phosphate [cytosol] + Pyruvate [cytosol]
   Genes: unknown genes and LAC30SC_RS03390 and unknown gene

48. mannose transport via ABC transporter
   ATP [cytosol] + H2O [cytosol] + D-Mannose [extracellular space] → ADP [cytosol] + H+ [cytosol] + D-Mannose [cytosol] + phosphate [cytosol]

49. mannitol transport via PEP:Pyr PTS
   D-Mannitol [extracellular space] + Phosphoenolpyruvate [cytosol] → D-Mannitol 1-phosphate [cytosol] + Pyruvate [cytosol]
   Genes: LAC30SC_RS03390 and LAC30SC_RS02560 and LAC30SC_RS02565 and unknown gene and LAC30SC_RS02560

50. L-threonine reversible transport via proton symport
   H+ [extracellular space] + L-threonine [extracellular space] ⇌ H+ [cytosol] + L-threonine [cytosol]

51. Copper transport via ABC system, EC 3.6.3.4
   Cu2+ [extracellular space] + ATP [cytosol] + H2O [cytosol] → Cu2+ [cytosol] + ADP [cytosol] + H+ [cytosol] + phosphate [cytosol]
   Genes: 525365.3.peg.1137

52. Copper export via ATPase, EC 3.6.3, 3.6.3.4
   ATP [cytosol] + Cu2+ [cytosol] + H2O [cytosol] → ADP [cytosol] + Cu2+ [extracellular space] + H+ [cytosol] + phosphate [cytosol]
   Genes: 525365.3.peg.1137

53. Zinc transport out via antiport
   Zinc [cytosol] + H+ [extracellular space] + potassium [extracellular space] ⇌ H+ [cytosol] + potassium [cytosol] + Zinc [extracellular space]
   Genes: 525365.3.peg.1792

54. zinc transport via ABC system, EC 3.6.3.5
   ATP [cytosol] + H2O [cytosol] + Zinc [extracellular space] → ADP [cytosol] + H+ [cytosol] + phosphate [cytosol] + Zinc [cytosol]
   Genes: 525365.3.peg.1186 and 525365.3.peg.900 and 525365.3.peg.901 and 525365.3.peg.902

Subsystem: Transport